One subsystem of 359786.13 (emmamglass/PATHGENN), a genome-scale metabolic model of Staphylococcus aureus subsp. aureus JH9: 22 reactions and 31 genes.
The model file names no subsystems; reactions are grouped by the subsystem or pathway that their identifiers have in BiGG, VMH, KEGG or MetaCyc, so a group may be only a fragment of its pathway.
Identifiers like bpsa:BBU_1201 are KEGG genes, often of other species, which seem to stand in for this genome's matching genes.

- Nicotinate ribonucleotide + Dimethylbenzimidazole <-> Niacin + alpha-Ribazole 5'-phosphate + H+ in the cytosol. CobT (EC 2.4.2.21), encoded by bpsa:BBU_1201.
- H2O + alpha-Ribazole 5'-phosphate -> alpha-Ribazole + Phosphate in the cytosol. alpha-ribazole 5-phosphate phosphatase (EC 3.1.3.73), encoded by thep:DYI95_010310 or mye:AB431_19055.
- Cobalt-precorrin 8 <-> Cobyrinate + H+ in the cytosol. precorrin-8X methylmutase (EC 5.4.1.2, 5.4.99.60), encoded by mic:Mic7113_1764.
- Precorrin 8 + 3 H+ <-> Hydrogenobyrinate in the cytosol. Precorrin 8X 11,12-methylmutase (EC 5.4.1.2, 5.4.99.61), encoded by mic:Mic7113_1764.
- L-Glutamate1-semialdehyde <-> 5-Aminolevulinate in the cytosol. (S)-4-Amino-5-oxopentanoate 4,5-aminomutase (EC 5.4.3.8), encoded by sau:SA1681 or sau:SA1491.
- 2 5-Aminolevulinate -> Porphobilinogen + 2 H2O + H+ in the cytosol. 5-Aminolevulinate hydro-lyase(adding 5-aminolevulinate and (EC 4.2.1.24), encoded by sau:SA1492.
- H2O + 4 Porphobilinogen -> 4 NH3 + Hydroxymethylbilane in the cytosol. (4-[2-carboxyethyl]-3-[carboxymethyl]pyrrol-2-yl)methyltransferase (hydrolysing) (EC 2.5.1.61, 4.3.1.8), encoded by sau:SA1494.
- Hydroxymethylbilane <-> UroporphyrinogenIII + H2O in the cytosol. Hydroxymethylbilane hydro-lyase(cyclizing) (EC 4.2.1.75), encoded by ial:IALB_0540 or sau:SA1493.
- 2 S-Adenosyl-L-methionine + UroporphyrinogenIII <-> Precorrin 2 + 2 S-Adenosyl-homocysteine + H+ in the cytosol. Uroporphyrinogen Methyltransferase (EC 2.1.1.107), encoded by vpn:A21D_01517 or sau:SA2186.
- S-Adenosyl-L-methionine + Cobalt-precorrin 5B <-> Cobalt-precorrin 6 + S-Adenosyl-homocysteine + H+ in the cytosol. S-Adenosyl-L-Methionine:Cobalt-Precorrin-5B (C1)-Methyltransferase (EC 2.1.1.195), encoded by pth:PTH_0951 or fpr:FP2_02770 or fpa:FPR_29210.
- NAD + Precorrin 2 <-> NADH + 2 H+ + Sirohydrochlorin in the cytosol. S-Adenosyl-L-methionine:uroporphyrin-III C-methyltransferase (EC 1.3.1.76), encoded by sau:SA2412.
- Co2+ + Sirohydrochlorin <-> Cobalt-precorrin 2 + 2 H+ in the cytosol. Anaerobic Cobalt Chelatase (EC 4.99.1.3), encoded by kal:KALB_1452 or scar:DWB96_02695.
- Sirohydrochlorin + Fe2+ <-> Siroheme + 2 H+ in the cytosol. Sirohydrochlorin Ferrochelatase (EC 4.99.1.4), encoded by sau:SA2412.
- 4 H+ + UroporphyrinogenIII -> CoproporphyrinogenIII + 4 CO2 in the cytosol. Uroporphyrinogen Iii Decarboxylase (EC 4.1.1.37), encoded by sau:SA1652.
- 2 S-Adenosyl-L-methionine + CoproporphyrinogenIII <-> 2 CO2 + 2 L-Methionine + ProtoporphyrinogenIX + 2 5'-Deoxyadenosine in the cytosol. Coproporphyrinogen-Iii:S-Adenosyl-L-Methionine Oxidoreductase(Decarboxylating) (EC 1.3.98.3, 1.3.99.22), encoded by bwh:A9C19_05950 or cbv:U729_50.
- 2 ProtoporphyrinogenIX + 3 O2 <-> 2 Protoporphyrin + 6 H2O in the cytosol. Protoporphyrinogen Oxidase (Ppox) (EC 1.3.3.4), encoded by sau:SA1650.
- Fe2+ + Protoporphyrin <-> Heme + 2 H+ in the cytosol. FCLT (EC 4.99.1.1), encoded by soo:FBF35_02515 or sau:SA1651.
- H2O + Heme + Farnesyldiphosphate <-> hemeO + PPi + H+ in the cytosol. Heme O Biosynthesis (EC 2.5.1.-), encoded by sah:SaurJH1_1198.
- UroporphyrinogenI + 4 H+ -> CoproporphyrinogenI + 4 CO2 in the cytosol. RXN-10642 (EC 4.1.1.37), encoded by sau:SA1652.
- O2 + 4 H+ + 4 Fe2+ <-> 4 fe3 + 2 H2O in the cytosol. Ferroxidase, Iron Ii:Oxygen Oxidoreductase (EC 1.16.3.1), encoded by bsol:FSW04_14200 or boh:AKI39_23105.
- Hydrogenobyrinate diamide + H2O + ATP + Co2+ <-> Cob(II)yrinate diamide + ADP + Phosphate + 5 H+ in the cytosol. Hydrogenobyrinic-Acid-A,C-Diamide:Cobalt Cobalt-Ligase (Adp-Forming) (EC 6.6.1.2), encoded by mbu:Mbur_0865 or mmx:MmarC6_0756 or meta:Y590_25770.
- Adenosyl cobyrinate diamide + 4 H2O + 4 ATP + 4 L-Glutamine <-> Adenosylcobyric acid + 4 ADP + 4 Phosphate + 4 L-Glutamate + 4 H+ in the cytosol. adenosylcobyric acid synthase (glutamine-hydrolysing) (EC 6.3.5.10), encoded by lmx:LMOSLCC2372_1204.

Genes: sau:SA1492, bpsa:BBU_1201, mic:Mic7113_1764, ial:IALB_0540, sau:SA1493, sau:SA1681, sau:SA1491, pth:PTH_0951, fpr:FP2_02770, fpa:FPR_29210, kal:KALB_1452, scar:DWB96_02695, sau:SA1650, soo:FBF35_02515, sau:SA1651, vpn:A21D_01517, sau:SA2186, sah:SaurJH1_1198, sau:SA1652, bwh:A9C19_05950, cbv:U729_50, bsol:FSW04_14200, boh:AKI39_23105, sau:SA2412, mbu:Mbur_0865, mmx:MmarC6_0756, meta:Y590_25770, lmx:LMOSLCC2372_1204, thep:DYI95_010310, mye:AB431_19055, sau:SA1494

Subsystem: Porphyrin and chlorophyll metabolism